Pentose phosphate pathway in Streptococcus mutans NV1996
Subsystem of AGORA2 Streptococcus mutans NV1996, a genome-scale metabolic model of Streptococcus mutans NV1996, version 2.01. It holds 14 reactions and 20 genes.

reaction | equation | compartment | EC | gene rule | PMID
ATP:Sedoheptulose 1-Phosphotransferase | Sedoheptulose + ATP ⇌ Sedoheptulose 1-phosphate + ADP + H+ | cytosol | 2.7.1.3 | SMU77_RS06525 | -
Phosphopentomutase | alpha-D-Ribose 1-phosphate ⇌ alpha-D-Ribose 5-phosphate | cytosol | 5.4.2.-, 5.4.2.2, 5.4.2.7 | SMU77_RS03635 or WP_002351315.1 | -
Phosphoribosylpyrophosphate Synthetase | ATP + alpha-D-Ribose 5-phosphate ⇌ AMP + H+ + 5-Phospho-alpha-D-ribose 1-diphosphate | cytosol | 2.7.6.1 | SMU77_RS02500 or SMU77_RS08670 | -
Ribose-5-Phosphate Isomerase | alpha-D-Ribose 5-phosphate ⇌ D-ribulose 5-phosphate(2-) | cytosol | 5.3.1.6 | SMU77_RS03630 or WP_002263209.1 | -
Ribulose 5-Phosphate 3-Epimerase | D-ribulose 5-phosphate(2-) ⇌ D-xylulose 5-phosphate(2-) | cytosol | 5.1.3.1 | (SMU77_RS05995 or WP_002270334.1) or (SMU77_RS07800 or WP_002264623.1) | -
Transketolase | alpha-D-Ribose 5-phosphate + D-xylulose 5-phosphate(2-) ⇌ Glyceraldehyde 3-phosphate + Sedoheptulose 7-phosphate | cytosol | 2.2.1.1 | WP_002291673.1 or SMU77_RS02835 | -
2-Deoxy-D-ribose-5-phosphate acetaldehyde-lyase | 2-deoxy-D-ribose 5-phosphate(2-) ⇌ Acetaldehyde + Glyceraldehyde 3-phosphate | cytosol | 4.1.2.4 | SMU77_RS06540 | -
Transaldolase | Glyceraldehyde 3-phosphate + Sedoheptulose 7-phosphate ⇌ D-Erythrose 4-phosphate + D-Fructose 6-phosphate | cytosol | 2.2.1.2 | SMU77_RS06760 or (WP_002290976.1 or I6L88_RS07820) | -
Sedoheptulose 1,7-bisphosphate D-glyceraldehyde-3-phosphate-lyase | Sedoheptulose 1,7-bisphosphate ⇌ Dihydroxyacetone phosphate + D-Erythrose 4-phosphate | cytosol | 4.1.2.13 | SMU77_RS01210 or SMU77_RS06865 | -
Transketolase | D-Erythrose 4-phosphate + D-xylulose 5-phosphate(2-) ⇌ D-Fructose 6-phosphate + Glyceraldehyde 3-phosphate | cytosol | 2.2.1.1 | WP_002291673.1 or SMU77_RS02835 | -
ATPSedoheptulose 7-phosphate 1-phosphotransferase | ATP + Sedoheptulose 7-phosphate → ADP + H+ + Sedoheptulose 1,7-bisphosphate | cytosol | 2.7.1.11 | SMU77_RS06255 | -
Xylitol Dehydrogenase (D-Xyulose-Forming) | NAD+ + xylitol ⇌ H+ + NADH + D-xylulose | cytosol | 1.1.1.9 | - | -
Xylulokinase | ATP + D-xylulose → ADP + H+ + D-xylulose 5-phosphate(2-) | cytosol | 2.7.1.17 | - | -
2-Deoxy-D-Ribose 1-Phosphate 1, 5-Phosphomutase Ec:5.4.2.7 | 2-Deoxy-D-ribose 1-phosphate ⇌ 2-deoxy-D-ribose 5-phosphate(2-) | cytosol | 5.4.2.7 | SMU77_RS03635 or WP_002351315.1 | -

Genes: SMU77_RS06540, SMU77_RS01210, SMU77_RS06865, SMU77_RS06525, SMU77_RS06255, SMU77_RS03635, WP_002351315.1, SMU77_RS02500, SMU77_RS08670, SMU77_RS05995, WP_002270334.1, SMU77_RS07800, WP_002264623.1, SMU77_RS03630, WP_002263209.1, SMU77_RS06760, WP_002290976.1, I6L88_RS07820, WP_002291673.1, SMU77_RS02835